Cardiolipin Biosynthesis CL(i-12:0/a-13:0/i-14:0/i-12:0) (SMP0049595, PW050503)

Organism: Homo sapiens
Category: Disease

Description
Cardiolipin (CL) is an important component of the inner mitochondrial membrane where it constitutes about 20% of the total lipid composition. It is essential for the optimal function of numerous enzymes that are involved in mitochondrial energy metabolism. (Wikipedia) Cardiolipin biosynthesis occurs mainly in the mitochondria, but there also exists an alternative synthesis route for CDP-diacylglycerol that takes place in the endoplasmic reticulum. This second route may supplement this pathway. All membrane-localized enzymes are coloured dark green in the image. First, dihydroxyacetone phosphate (or glycerone phosphate) from glycolysis is used by the cytosolic enzyme glycerol-3-phosphate dehydrogenase [NAD(+)] to synthesize sn-glycerol 3-phosphate. Second, the mitochondrial outer membrane enzyme glycerol-3-phosphate acyltransferase esterifies an acyl-group to the sn-1 position of sn-glycerol 3-phosphate to form 1-acyl-sn-glycerol 3-phosphate (lysophosphatidic acid or LPA). Third, the enzyme 1-acyl-sn-glycerol-3-phosphate acyltransferase converts LPA into phosphatidic acid (PA or 1,2-diacyl-sn-glycerol 3-phosphate) by esterifying an acyl-group to the sn-2 position of the glycerol backbone. PA is then transferred to the inner mitochondrial membrane to continue cardiolipin synthesis. Fourth, magnesium-dependent phosphatidate cytidylyltransferase catalyzes the conversion of PA into CDP-diacylglycerol. Fifth, CDP-diacylglycerol--glycerol-3-phosphate 3-phosphatidyltransferase synthesizes phosphatidylglycerophosphate (PGP). Sixth, phosphatidylglycerophosphatase and protein-tyrosine phosphatase dephosphorylates PGP to form phosphatidylglycerol (PG). Last, cardiolipin synthase catalyzes the synthesis of cardiolipin by transferring a phosphatidyl group from a second CDP-diacylglycerol to PG. It requires a divalent metal cation cofactor. Newly synthesized cardiolipins undergo remodeling, a process carried out by the enzyme tafazzin. A mutated tafazzin gene disrupts this post-synthetic remodeling and causes Barth syndrome (BTHS), an X-linked human disease (PMID: 16973164). BTHS patients seem to lack acyl specificity and consequently, many potential cardiolipin species can exist (PMID: 16226238).

Proteins
Phosphatidate cytidylyltransferase 2 (CDS2, O95674); Cardiolipin synthase (CRLS1, Q9UJA2); CDP-diacylglycerol--glycerol-3-phosphate 3-phosphatidyltransferase, mitochondrial (PGS1, Q32NB8); Glycerol-3-phosphate acyltransferase 1, mitochondrial (GPAM, Q9HCL2); Glycerol-3-phosphate dehydrogenase [NAD(+)], cytoplasmic (GPD1, P21695); Phosphatidylglycerophosphatase and protein-tyrosine phosphatase 1 (PTPMT1, Q8WUK0); 1-acyl-sn-glycerol-3-phosphate acyltransferase epsilon (AGPAT5, Q9NUQ2)

Metabolites
Anteisotridecanoyl-CoA; CDP-DG(i-12:0/a-13:0); CDP-DG(i-14:0/i-12:0); CL(i-12:0/a-13:0/i-14:0/i-12:0); Coenzyme A; Cytidine monophosphate; Cytidine triphosphate; Dihydroxyacetone phosphate; Glycerol 3-phosphate; Hydrogen Ion; Isododecanoyl-CoA; LPA(i-12:0/0:0); NAD; NADH; PA(i-12:0/a-13:0); PG(i-12:0/a-13:0); PGP(i-12:0/a-13:0); Phosphate; Pyrophosphate; Water

Reactions
1. NADH + Dihydroxyacetone phosphate + Hydrogen Ion => NAD + Glycerol 3-phosphate; enzyme: Glycerol-3-phosphate dehydrogenase [NAD(+)], cytoplasmic (GPD1)
2. Isododecanoyl-CoA + Glycerol 3-phosphate => Coenzyme A + LPA(i-12:0/0:0); enzyme: Glycerol-3-phosphate acyltransferase 1, mitochondrial (GPAM)
3. LPA(i-12:0/0:0) + Anteisotridecanoyl-CoA => Coenzyme A + PA(i-12:0/a-13:0); enzyme: 1-acyl-sn-glycerol-3-phosphate acyltransferase epsilon (AGPAT5)
4. Cytidine triphosphate + PA(i-12:0/a-13:0) => CDP-DG(i-12:0/a-13:0) + Pyrophosphate; enzyme: Phosphatidate cytidylyltransferase 2 (CDS2); EC 2.7.7.41
5. CDP-DG(i-12:0/a-13:0) + Glycerol 3-phosphate => Cytidine monophosphate + PGP(i-12:0/a-13:0); enzyme: CDP-diacylglycerol--glycerol-3-phosphate 3-phosphatidyltransferase, mitochondrial (PGS1); EC 2.7.8.5
6. Water + PGP(i-12:0/a-13:0) => PG(i-12:0/a-13:0) + Phosphate; enzyme: Phosphatidylglycerophosphatase and protein-tyrosine phosphatase 1 (PTPMT1)
7. CDP-DG(i-14:0/i-12:0) + PG(i-12:0/a-13:0) => Cytidine monophosphate + CL(i-12:0/a-13:0/i-14:0/i-12:0); enzyme: Cardiolipin synthase (CRLS1)

Linked pathways
Glycolysis via Dihydroxyacetone phosphate

References
PMID 16678169, PMID 21173190, PMID 22409430, PMID 18238778, PMID 16460752, PMID 24549054, PMID 7772607, PMID 14702039, PMID 17974005